GCF_964246075.1 (pascalaldo/bigg_models_data): Nicotinate and nicotinamide metabolism
Organism: an organism or community that the file does not name
3 reactions and 2 genes.
The model file names no subsystems; reactions are grouped by the subsystem or pathway that their identifiers have in BiGG, VMH, KEGG or MetaCyc, so a group may be only a fragment of its pathway.

- L-Aspartate + NAD+ => 2 H+ + Iminoaspartate + NADH in the cytosol. L-aspartate oxidase (EC 1.4.1.21), encoded by CLOINNGCF_964246075_19305.
- L-Aspartate + NADP+ => 2 H+ + Iminoaspartate + NADPH in the cytosol. L-aspartate oxidase (EC 1.4.1.21), encoded by CLOINNGCF_964246075_19305.
- H+ + Nicotinate + 5-Phospho-alpha-D-ribose 1-diphosphate <=> Nicotinate D-ribonucleotide + Diphosphate in the cytosol. NAPRTase (rev) (EC 2.4.2.11), encoded by CLOINNGCF_964246075_19215.